A KEGG organism pathway
Organism: Campylobacter coli CVM N29710 (Prokaryotes > Bacteria > Campylobacterota > Campylobacter) (part 1 of 2)
Genes are placed on KEGG's reference pathway by orthology. The organism may not use every step.

[Reaction sequence 1]
1. Pyruvate <=> (S)-2-Acetolactate. (S)-2-Acetolactate + CO2 <=> 2 Pyruvate (R00226, EC 2.2.1.6). Catalysed by acetolactate synthase I/II/III large subunit: G157_02420, G157_03230; acetolactate synthase I/III small subunit: ilvH (G157_02425).
2. (S)-2-Acetolactate <=> 3-Hydroxy-3-methyl-2-oxobutanoic acid (R05071, EC 1.1.1.86). Catalysed by ketol-acid reductoisomerase: G157_05600.
3. 3-Hydroxy-3-methyl-2-oxobutanoic acid <=> (R)-2,3-Dihydroxy-3-methylbutanoate. (R)-2,3-Dihydroxy-3-methylbutanoate + NADP+ <=> 3-Hydroxy-3-methyl-2-oxobutanoic acid + NADPH + H+ (R04440, EC 1.1.1.86). Catalysed by ketol-acid reductoisomerase: G157_05600.
  Alternative to steps 2-3: (S)-2-Acetolactate => (R)-2,3-Dihydroxy-3-methylbutanoate. (R)-2,3-Dihydroxy-3-methylbutanoate + NADP+ <=> (S)-2-Acetolactate + NADPH + H+ (R04439, EC 1.1.1.86). Catalysed by ketol-acid reductoisomerase: G157_05600.
4. (R)-2,3-Dihydroxy-3-methylbutanoate <=> 3-Methyl-2-oxobutanoic acid. (R)-2,3-Dihydroxy-3-methylbutanoate <=> 3-Methyl-2-oxobutanoic acid + H2O (R04441, EC 4.2.1.9). Catalysed by dihydroxy-acid dehydratase: G157_00075.
5. 3-Methyl-2-oxobutanoic acid <=> L-Valine. L-Valine + 2-Oxoglutarate <=> 3-Methyl-2-oxobutanoic acid + L-Glutamate (R01214, EC 2.6.1.42). Catalysed by branched-chain amino acid aminotransferase: G157_07400.
6. New starting compound: 2-Oxobutanoate <=> (S)-2-Aceto-2-hydroxybutanoate. Pyruvate + 2-Oxobutanoate <=> (S)-2-Aceto-2-hydroxybutanoate + CO2 (R08648, EC 2.2.1.6). Catalysed by acetolactate synthase I/II/III large subunit: G157_02420, G157_03230; acetolactate synthase I/III small subunit: ilvH.
7. (S)-2-Aceto-2-hydroxybutanoate <=> (R)-3-Hydroxy-3-methyl-2-oxopentanoate (R05069, EC 1.1.1.86). Catalysed by ketol-acid reductoisomerase: G157_05600.
8. (R)-3-Hydroxy-3-methyl-2-oxopentanoate <=> (R)-2,3-Dihydroxy-3-methylpentanoate. (R)-2,3-Dihydroxy-3-methylpentanoate + NADP+ <=> (R)-3-Hydroxy-3-methyl-2-oxopentanoate + NADPH + H+ (R05068, EC 1.1.1.86). Catalysed by ketol-acid reductoisomerase: G157_05600.
9. (R)-2,3-Dihydroxy-3-methylpentanoate <=> (S)-3-Methyl-2-oxopentanoic acid. (R)-2,3-Dihydroxy-3-methylpentanoate <=> (S)-3-Methyl-2-oxopentanoic acid + H2O (R05070, EC 4.2.1.9). Catalysed by dihydroxy-acid dehydratase: G157_00075.
10. (S)-3-Methyl-2-oxopentanoic acid <=> L-Isoleucine. L-Isoleucine + 2-Oxoglutarate <=> (S)-3-Methyl-2-oxopentanoic acid + L-Glutamate (R02199, EC 2.6.1.42). Catalysed by branched-chain amino acid aminotransferase: G157_07400.

[Reaction sequence 2]
1. 5-Phospho-alpha-D-ribose 1-diphosphate <=> 1-(5-Phospho-D-ribosyl)-ATP. 1-(5-Phospho-D-ribosyl)-ATP + Diphosphate <=> ATP + 5-Phospho-alpha-D-ribose 1-diphosphate (R01071, EC 2.4.2.17). Catalysed by ATP phosphoribosyltransferase: hisG (G157_00855).
2. 1-(5-Phospho-D-ribosyl)-ATP <=> Phosphoribosyl-AMP. 1-(5-Phospho-D-ribosyl)-ATP + H2O <=> Phosphoribosyl-AMP + Diphosphate (R04035, EC 3.6.1.31). Catalysed by phosphoribosyl-AMP cyclohydrolase / phosphoribosyl-ATP pyrophosphohydrolase: G157_00820.
3. Phosphoribosyl-AMP <=> 5-(5-Phospho-D-ribosylaminoformimino)-1-(5-phosphoribosyl)-imidazole-4-carboxamide. Phosphoribosyl-AMP + H2O <=> 5-(5-Phospho-D-ribosylaminoformimino)-1-(5-phosphoribosyl)-imidazole-4-carboxamide (R04037, EC 3.5.4.19). Catalysed by phosphoribosyl-AMP cyclohydrolase / phosphoribosyl-ATP pyrophosphohydrolase: G157_00820.
4. 5-(5-Phospho-D-ribosylaminoformimino)-1-(5-phosphoribosyl)-imidazole-4-carboxamide <=> N-(5'-Phospho-D-1'-ribulosylformimino)-5-amino-1-(5''-phospho-D-ribosyl)-4-imidazolecarboxamide (R04640, EC 5.3.1.16). Catalysed by phosphoribosylformimino-5-aminoimidazole carboxamide ribotide isomerase: G157_00835.
5. N-(5'-Phospho-D-1'-ribulosylformimino)-5-amino-1-(5''-phospho-D-ribosyl)-4-imidazolecarboxamide <=> D-erythro-1-(Imidazol-4-yl)glycerol 3-phosphate. N-(5'-Phospho-D-1'-ribulosylformimino)-5-amino-1-(5''-phospho-D-ribosyl)-4-imidazolecarboxamide + L-Glutamine <=> D-erythro-1-(Imidazol-4-yl)glycerol 3-phosphate + 1-(5'-Phosphoribosyl)-5-amino-4-imidazolecarboxamide + L-Glutamate (R04558, EC 4.3.2.10). Catalysed by imidazole glycerol-phosphate synthase subunit HisF: G157_00825, G157_02235; imidazole glycerol-phosphate synthase subunit HisH: hisH (G157_00840), hisH (G157_02230).
6. D-erythro-1-(Imidazol-4-yl)glycerol 3-phosphate <=> 3-(Imidazol-4-yl)-2-oxopropyl phosphate. D-erythro-1-(Imidazol-4-yl)glycerol 3-phosphate <=> 3-(Imidazol-4-yl)-2-oxopropyl phosphate + H2O (R03457, EC 4.2.1.19). Catalysed by imidazoleglycerol-phosphate dehydratase / histidinol-phosphatase: G157_00845.
7. 3-(Imidazol-4-yl)-2-oxopropyl phosphate <=> L-Histidinol phosphate. L-Histidinol phosphate + 2-Oxoglutarate <=> 3-(Imidazol-4-yl)-2-oxopropyl phosphate + L-Glutamate (R03243, EC 2.6.1.9). Catalysed by histidinol-phosphate aminotransferase: G157_07065.
8. L-Histidinol phosphate <=> L-Histidinol. L-Histidinol phosphate + H2O <=> L-Histidinol + Orthophosphate (R03013, EC 3.1.3.15). Catalysed by imidazoleglycerol-phosphate dehydratase / histidinol-phosphatase: G157_00845.
9. L-Histidinol <=> L-Histidinal. L-Histidinol + NAD+ <=> L-Histidinal + NADH + H+ (R03012, EC 1.1.1.23). Catalysed by histidinol dehydrogenase: hisD (G157_00850).
10. L-Histidinal <=> L-Histidine. L-Histidinal + H2O + NAD+ <=> L-Histidine + NADH + H+ (R01163, EC 1.1.1.23). Catalysed by histidinol dehydrogenase: hisD.

[Reaction sequence 3]
1. L-Glutamate <=> L-Glutamyl-tRNA(Glu). tRNA(Glu) + L-Glutamate + ATP <=> L-Glutamyl-tRNA(Glu) + Diphosphate + AMP (R05578, EC 6.1.1.17). Catalysed by glutamyl-tRNA synthetase: gltX (G157_02380), G157_04690.
2. L-Glutamyl-tRNA(Glu) <=> (S)-4-Amino-5-oxopentanoate. L-Glutamyl-tRNA(Glu) + NADPH + H+ <=> (S)-4-Amino-5-oxopentanoate + tRNA(Glu) + NADP+ (R04109, EC 1.2.1.70). Catalysed by glutamyl-tRNA reductase: hemA (G157_05955).
3. (S)-4-Amino-5-oxopentanoate <=> 5-Aminolevulinate. 5-Aminolevulinate <=> (S)-4-Amino-5-oxopentanoate (R02272, EC 5.4.3.8). Catalysed by glutamate-1-semialdehyde 2,1-aminomutase: G157_04650.
4. 5-Aminolevulinate <=> Porphobilinogen. 2 5-Aminolevulinate <=> Porphobilinogen + 2 H2O (R00036, EC 4.2.1.24). Catalysed by porphobilinogen synthase: G157_04015.
5. Porphobilinogen <=> Hydroxymethylbilane. 4 Porphobilinogen + H2O <=> Hydroxymethylbilane + 4 Ammonia (R00084, EC 2.5.1.61). Catalysed by hydroxymethylbilane synthase: hemC (G157_05940).
6. Hydroxymethylbilane <=> Uroporphyrinogen III. Hydroxymethylbilane <=> Uroporphyrinogen III + H2O (R03165, EC 4.2.1.75). Catalysed by uroporphyrinogen-III synthase: hemD (G157_03535).
7. Uroporphyrinogen III <=> Coproporphyrinogen III. Uroporphyrinogen III <=> Coproporphyrinogen III + 4 CO2 (R03197, EC 4.1.1.37). Catalysed by uroporphyrinogen decarboxylase: hemE (G157_02640).
8. Coproporphyrinogen III <=> Protoporphyrinogen IX. Coproporphyrinogen III + 2 S-Adenosyl-L-methionine <=> Protoporphyrinogen IX + 2 CO2 + 2 L-Methionine + 2 5'-Deoxyadenosine (R06895, EC 1.3.98.3). Catalysed by oxygen-independent coproporphyrinogen III oxidase: G157_04030.
9. Protoporphyrinogen IX => Protoporphyrin. Protoporphyrinogen IX + 3 Acceptor <=> Protoporphyrin + 3 Reduced acceptor (R12605, EC 1.3.99.-). Catalysed by protoporphyrinogen IX oxidase: G157_06830.
10. Protoporphyrin <=> Heme. Protoporphyrin + Fe2+ <=> Heme + 2 H+ (R00310, EC 4.98.1.1). Catalysed by protoporphyrin/coproporphyrin ferrochelatase: hemH (G157_06140).

[Reaction sequence 4]
1. Phosphoenolpyruvate + D-Erythrose 4-phosphate <=> 2-Dehydro-3-deoxy-D-arabino-heptonate 7-phosphate. Phosphoenolpyruvate + D-Erythrose 4-phosphate + H2O <=> 2-Dehydro-3-deoxy-D-arabino-heptonate 7-phosphate + Orthophosphate (R01826, EC 2.5.1.54). Catalysed by 3-deoxy-7-phosphoheptulonate synthase: G157_05260.
2. 2-Dehydro-3-deoxy-D-arabino-heptonate 7-phosphate <=> 3-Dehydroquinate. 2-Dehydro-3-deoxy-D-arabino-heptonate 7-phosphate <=> 3-Dehydroquinate + Orthophosphate (R03083, EC 4.2.3.4). Catalysed by 3-dehydroquinate synthase: aroB (G157_03950).
3. 3-Dehydroquinate <=> 3-Dehydroshikimate. 3-Dehydroquinate <=> 3-Dehydroshikimate + H2O (R03084, EC 4.2.1.10). Catalysed by 3-dehydroquinate dehydratase II: G157_00320.
4. 3-Dehydroshikimate <=> Shikimate. Shikimate + NADP+ <=> 3-Dehydroshikimate + NADPH + H+ (R02413, EC 1.1.1.25). Catalysed by shikimate dehydrogenase: aroE (G157_06615).
5. Shikimate <=> Shikimate 3-phosphate. ATP + Shikimate <=> ADP + Shikimate 3-phosphate (R02412, EC 2.7.1.71). Catalysed by shikimate kinase: aroK (G157_06705).
6. Shikimate 3-phosphate <=> 5-O-(1-Carboxyvinyl)-3-phosphoshikimate. Phosphoenolpyruvate + Shikimate 3-phosphate <=> Orthophosphate + 5-O-(1-Carboxyvinyl)-3-phosphoshikimate (R03460, EC 2.5.1.19). Catalysed by 3-phosphoshikimate 1-carboxyvinyltransferase: G157_04310.
7. 5-O-(1-Carboxyvinyl)-3-phosphoshikimate <=> Chorismate. 5-O-(1-Carboxyvinyl)-3-phosphoshikimate <=> Chorismate + Orthophosphate (R01714, EC 4.2.3.5). Catalysed by chorismate synthase: G157_00605.

[Reaction sequence 5]
1. Chorismate <=> Anthranilate. Chorismate + Ammonia <=> Anthranilate + Pyruvate + H2O (R00985, EC 4.1.3.27). Catalysed by anthranilate synthase component I: G157_06910; anthranilate synthase/phosphoribosyltransferase: G157_06905. Alternatively: Chorismate + L-Glutamine <=> Anthranilate + Pyruvate + L-Glutamate (R00986, EC 4.1.3.27). Catalysed by anthranilate synthase component I: G157_06910; anthranilate synthase/phosphoribosyltransferase: G157_06905.
2. Anthranilate <=> N-(5-Phospho-D-ribosyl)anthranilate. N-(5-Phospho-D-ribosyl)anthranilate + Diphosphate <=> Anthranilate + 5-Phospho-alpha-D-ribose 1-diphosphate (R01073, EC 2.4.2.18). Catalysed by anthranilate synthase/phosphoribosyltransferase: G157_06905.
3. N-(5-Phospho-D-ribosyl)anthranilate <=> 1-(2-Carboxyphenylamino)-1-deoxy-D-ribulose 5-phosphate (R03509, EC 5.3.1.24). Catalysed by phosphoribosylanthranilate isomerase: G157_06900.
4. 1-(2-Carboxyphenylamino)-1-deoxy-D-ribulose 5-phosphate <=> Indoleglycerol phosphate. 1-(2-Carboxyphenylamino)-1-deoxy-D-ribulose 5-phosphate <=> Indoleglycerol phosphate + CO2 + H2O (R03508, EC 4.1.1.48). Catalysed by indole-3-glycerol phosphate synthase: trpC (G157_06160).
5. Indoleglycerol phosphate <=> L-Tryptophan. L-Serine + Indoleglycerol phosphate <=> L-Tryptophan + D-Glyceraldehyde 3-phosphate + H2O (R02722, EC 4.2.1.20). Catalysed by tryptophan synthase alpha chain: trpA (G157_06890); tryptophan synthase beta chain: G157_06895.

[Reaction sequence 6]
1. L-Aspartate <=> 4-Phospho-L-aspartate. ATP + L-Aspartate <=> ADP + 4-Phospho-L-aspartate (R00480, EC 2.7.2.4). Catalysed by aspartate kinase: G157_02460.
2. 4-Phospho-L-aspartate <=> L-Aspartate 4-semialdehyde. L-Aspartate 4-semialdehyde + Orthophosphate + NADP+ <=> 4-Phospho-L-aspartate + NADPH + H+ (R02291, EC 1.2.1.11). Catalysed by aspartate-semialdehyde dehydrogenase: G157_03860.
3. L-Aspartate 4-semialdehyde <=> L-Homoserine. L-Homoserine + NAD+ <=> L-Aspartate 4-semialdehyde + NADH + H+ (R01773, EC 1.1.1.3). Catalysed by homoserine dehydrogenase: G157_07710. Alternatively: L-Homoserine + NADP+ <=> L-Aspartate 4-semialdehyde + NADPH + H+ (R01775, EC 1.1.1.3). Catalysed by homoserine dehydrogenase: G157_07710.
4. L-Homoserine <=> O-Phospho-L-homoserine. ATP + L-Homoserine <=> ADP + O-Phospho-L-homoserine (R01771, EC 2.7.1.39). Catalysed by homoserine kinase: G157_08015.
5. O-Phospho-L-homoserine <=> L-Threonine. O-Phospho-L-homoserine + H2O <=> L-Threonine + Orthophosphate (R01466, EC 4.2.3.1). Catalysed by threonine synthase: G157_04840.

[Reaction sequence 7]
1. 3-Methyl-2-oxobutanoic acid + Acetyl-CoA <=> alpha-Isopropylmalate. alpha-Isopropylmalate + CoA <=> Acetyl-CoA + 3-Methyl-2-oxobutanoic acid + H2O (R01213, EC 2.3.3.13). Catalysed by 2-isopropylmalate synthase: G157_05945, G157_08450.
2. alpha-Isopropylmalate <=> (2R,3S)-3-Isopropylmalate. alpha-Isopropylmalate <=> 2-Isopropylmaleate + H2O (R03968, EC 4.2.1.33). Catalysed by 3-isopropylmalate/(R)-2-methylmalate dehydratase large subunit: G157_08440; 3-isopropylmalate/(R)-2-methylmalate dehydratase small subunit: leuD (G157_08435). Then: (2R,3S)-3-Isopropylmalate <=> 2-Isopropylmaleate + H2O (R04001, EC 4.2.1.33). Catalysed by 3-isopropylmalate/(R)-2-methylmalate dehydratase large subunit: G157_08440; 3-isopropylmalate/(R)-2-methylmalate dehydratase small subunit: leuD.
3. (2R,3S)-3-Isopropylmalate => 4-Methyl-2-oxopentanoate. (2R,3S)-3-Isopropylmalate + NAD+ <=> (2S)-2-Isopropyl-3-oxosuccinate + NADH + H+ (R04426, EC 1.1.1.85). Catalysed by 3-isopropylmalate dehydrogenase: G157_08445. Then: 4-Methyl-2-oxopentanoate + CO2 <=> (2S)-2-Isopropyl-3-oxosuccinate (R01652). Non-enzymatic.

[Reaction sequence 8]
1. L-Serine <=> O-Acetyl-L-serine. L-Serine + Acetyl-CoA <=> O-Acetyl-L-serine + CoA (R00586, EC 2.3.1.30). Catalysed by serine O-acetyltransferase: G157_05105.
2. O-Acetyl-L-serine + Hydrogen sulfide <=> L-Cysteine. O-Acetyl-L-serine + Hydrogen sulfide <=> L-Cysteine + Acetate (R00897, EC 2.5.1.47). Catalysed by cysteine synthase: G157_04230.

[Reaction sequence 9 (genes listed for only part of it)]
1. GTP <=> 2,5-Diamino-6-(5-phospho-D-ribosylamino)pyrimidin-4(3H)-one. GTP + 4 H2O <=> Formate + 2,5-Diamino-6-(5-phospho-D-ribosylamino)pyrimidin-4(3H)-one + 2 Orthophosphate (R00425, EC 3.5.4.25). Catalysed by GTP cyclohydrolase II: ribA (G157_04010); 3,4-dihydroxy 2-butanone 4-phosphate synthase / GTP cyclohydrolase II: G157_02410.
2. 2,5-Diamino-6-(5-phospho-D-ribosylamino)pyrimidin-4(3H)-one <=> 5-Amino-6-(5'-phosphoribosylamino)uracil. 2,5-Diamino-6-(5-phospho-D-ribosylamino)pyrimidin-4(3H)-one + H2O <=> 5-Amino-6-(5'-phosphoribosylamino)uracil + Ammonia (R03459, EC 3.5.4.26). Catalysed by diaminohydroxyphosphoribosylaminopyrimidine deaminase / 5-amino-6-(5-phosphoribosylamino)uracil reductase: G157_00695.
3. 5-Amino-6-(5'-phosphoribosylamino)uracil <=> 5-Amino-6-(5'-phospho-D-ribitylamino)uracil. 5-Amino-6-(5'-phospho-D-ribitylamino)uracil + NADP+ <=> 5-Amino-6-(5'-phosphoribosylamino)uracil + NADPH + H+ (R03458, EC 1.1.1.193). Catalysed by diaminohydroxyphosphoribosylaminopyrimidine deaminase / 5-amino-6-(5-phosphoribosylamino)uracil reductase: G157_00695.
4. 5-Amino-6-(5'-phospho-D-ribitylamino)uracil <=> 5-Amino-6-(1-D-ribitylamino)uracil. Reaction R07280. No gene is listed for this step.
5. New starting compound: D-Ribulose 5-phosphate <=> L-3,4-Dihydroxybutan-2-one 4-phosphate. D-Ribulose 5-phosphate <=> L-3,4-Dihydroxybutan-2-one 4-phosphate + Formate (R07281, EC 4.1.99.12). Catalysed by 3,4-dihydroxy 2-butanone 4-phosphate synthase / GTP cyclohydrolase II: G157_02410.
6. 5-Amino-6-(1-D-ribitylamino)uracil + L-3,4-Dihydroxybutan-2-one 4-phosphate <=> 6,7-Dimethyl-8-(D-ribityl)lumazine. 5-Amino-6-(1-D-ribitylamino)uracil + L-3,4-Dihydroxybutan-2-one 4-phosphate <=> 6,7-Dimethyl-8-(D-ribityl)lumazine + 2 H2O + Orthophosphate (R04457, EC 2.5.1.78). Catalysed by 6,7-dimethyl-8-ribityllumazine synthase: ribH (G157_06725).
7. 6,7-Dimethyl-8-(D-ribityl)lumazine <=> Riboflavin. 2 6,7-Dimethyl-8-(D-ribityl)lumazine <=> Riboflavin + 5-Amino-6-(1-D-ribitylamino)uracil (R00066, EC 2.5.1.9). Catalysed by riboflavin synthase: G157_02820.
8. Riboflavin <=> FMN. ATP + Riboflavin <=> ADP + FMN (R00549, EC 2.7.1.26). Catalysed by riboflavin kinase / FMN adenylyltransferase: G157_02495.
9. FMN <=> FAD. ATP + FMN <=> Diphosphate + FAD (R00161, EC 2.7.7.2). Catalysed by riboflavin kinase / FMN adenylyltransferase: G157_02495.

[Reaction sequence 10 (genes listed for only part of it)]
1. D-Glyceraldehyde 3-phosphate + Pyruvate <=> 1-Deoxy-D-xylulose 5-phosphate. Pyruvate + D-Glyceraldehyde 3-phosphate <=> 1-Deoxy-D-xylulose 5-phosphate + CO2 (R05636, EC 2.2.1.7). Catalysed by 1-deoxy-D-xylulose-5-phosphate synthase: G157_07045.
2. 1-Deoxy-D-xylulose 5-phosphate <=> 2-C-Methyl-D-erythritol 4-phosphate. 2-C-Methyl-D-erythritol 4-phosphate + NADP+ <=> 1-Deoxy-D-xylulose 5-phosphate + NADPH + H+ (R05688, EC 1.1.1.267). Catalysed by 1-deoxy-D-xylulose-5-phosphate reductoisomerase: G157_02095.
3. 2-C-Methyl-D-erythritol 4-phosphate <=> 4-(Cytidine 5'-diphospho)-2-C-methyl-D-erythritol. 2-C-Methyl-D-erythritol 4-phosphate + CTP <=> 4-(Cytidine 5'-diphospho)-2-C-methyl-D-erythritol + Diphosphate (R05633, EC 2.7.7.60). Catalysed by 2-C-methyl-D-erythritol 4-phosphate cytidylyltransferase / 2-C-methyl-D-erythritol 2,4-cyclodiphosphate synthase: ispDF (G157_00795).
4. 4-(Cytidine 5'-diphospho)-2-C-methyl-D-erythritol <=> 2-Phospho-4-(cytidine 5'-diphospho)-2-C-methyl-D-erythritol. 4-(Cytidine 5'-diphospho)-2-C-methyl-D-erythritol + ATP <=> 2-Phospho-4-(cytidine 5'-diphospho)-2-C-methyl-D-erythritol + ADP (R05634, EC 2.7.1.148). Catalysed by 4-diphosphocytidyl-2-C-methyl-D-erythritol kinase: G157_03400.
5. 2-Phospho-4-(cytidine 5'-diphospho)-2-C-methyl-D-erythritol <=> 2-C-Methyl-D-erythritol 2,4-cyclodiphosphate. 2-Phospho-4-(cytidine 5'-diphospho)-2-C-methyl-D-erythritol <=> 2-C-Methyl-D-erythritol 2,4-cyclodiphosphate + CMP (R05637, EC 4.6.1.12). Catalysed by 2-C-methyl-D-erythritol 4-phosphate cytidylyltransferase / 2-C-methyl-D-erythritol 2,4-cyclodiphosphate synthase: ispDF.
6. 2-C-Methyl-D-erythritol 2,4-cyclodiphosphate <=> 1-Hydroxy-2-methyl-2-butenyl 4-diphosphate. 2-C-Methyl-D-erythritol 2,4-cyclodiphosphate + 2 Reduced ferredoxin <=> 1-Hydroxy-2-methyl-2-butenyl 4-diphosphate + H2O + 2 Oxidized ferredoxin (R08689, EC 1.17.7.1). Catalysed by (E)-4-hydroxy-3-methylbut-2-enyl-diphosphate synthase: ispG (G157_05405). Alternatively: 1-Hydroxy-2-methyl-2-butenyl 4-diphosphate + H2O + Oxidized flavodoxin <=> 2-C-Methyl-D-erythritol 2,4-cyclodiphosphate + Reduced flavodoxin (R10859, EC 1.17.7.3). Catalysed by (E)-4-hydroxy-3-methylbut-2-enyl-diphosphate synthase: ispG.
7. 1-Hydroxy-2-methyl-2-butenyl 4-diphosphate <=> Isopentenyl diphosphate. 1-Hydroxy-2-methyl-2-butenyl 4-diphosphate + 2 Reduced ferredoxin + 2 H+ <=> Isopentenyl diphosphate + 2 Oxidized ferredoxin + H2O (R05884, EC 1.17.7.4). Catalysed by 4-hydroxy-3-methylbut-2-en-1-yl diphosphate reductase: ispH (G157_04315).
8. Isopentenyl diphosphate <=> Dimethylallyl diphosphate. Reaction R01123. No gene is listed for this step.

[Reaction sequence 11 (genes listed for only part of it)]
1. L-Aspartate <=> 4-Phospho-L-aspartate. Reaction R00480 (G157_02460), as in step 1 of reaction sequence 6.
2. 4-Phospho-L-aspartate <=> L-Aspartate 4-semialdehyde. Reaction R02291 (G157_03860), as in step 2 of reaction sequence 6.
3. L-Aspartate 4-semialdehyde <=> (2S,4S)-4-Hydroxy-2,3,4,5-tetrahydrodipicolinate. L-Aspartate 4-semialdehyde + Pyruvate <=> (2S,4S)-4-Hydroxy-2,3,4,5-tetrahydrodipicolinate + H2O (R10147, EC 4.3.3.7). Catalysed by 4-hydroxy-tetrahydrodipicolinate synthase: G157_04870.
4. (2S,4S)-4-Hydroxy-2,3,4,5-tetrahydrodipicolinate <=> 2,3,4,5-Tetrahydrodipicolinate. 2,3,4,5-Tetrahydrodipicolinate + NAD+ + H2O <=> (2S,4S)-4-Hydroxy-2,3,4,5-tetrahydrodipicolinate + NADH + H+ (R04198, EC 1.17.1.8). Catalysed by 4-hydroxy-tetrahydrodipicolinate reductase: G157_07650. Alternatively: 2,3,4,5-Tetrahydrodipicolinate + NADP+ + H2O <=> (2S,4S)-4-Hydroxy-2,3,4,5-tetrahydrodipicolinate + NADPH + H+ (R04199, EC 1.17.1.8). Catalysed by 4-hydroxy-tetrahydrodipicolinate reductase: G157_07650.
5. 2,3,4,5-Tetrahydrodipicolinate <=> LL-2,6-Diaminoheptanedioate. Reaction R07613. No gene is listed for this step.
6. LL-2,6-Diaminoheptanedioate <=> meso-2,6-Diaminoheptanedioate (R02735, EC 5.1.1.7). Catalysed by diaminopimelate epimerase: dapF (G157_01245).
7. meso-2,6-Diaminoheptanedioate <=> L-Lysine. meso-2,6-Diaminoheptanedioate <=> L-Lysine + CO2 (R00451, EC 4.1.1.20). Catalysed by diaminopimelate decarboxylase: G157_07080.

[Reaction sequence 12 (genes listed for only part of it)]
1. Ammonia <=> L-Glutamine. ATP + L-Glutamate + Ammonia <=> ADP + Orthophosphate + L-Glutamine (R00253, EC 6.3.1.2). Catalysed by glutamine synthetase: G157_05345.
2. L-Glutamine <=> Carbamoyl phosphate. 2 ATP + L-Glutamine + HCO3- + H2O <=> 2 ADP + Orthophosphate + L-Glutamate + Carbamoyl phosphate (R00575, EC 6.3.5.5). Catalysed by carbamoyl-phosphate synthase small subunit: G157_01410.
3. Carbamoyl phosphate <=> L-Citrulline. Carbamoyl phosphate + L-Ornithine <=> Orthophosphate + L-Citrulline (R01398, EC 2.1.3.3). Catalysed by ornithine carbamoyltransferase: G157_04020.
4. L-Citrulline <=> N-(L-Arginino)succinate. ATP + L-Citrulline + L-Aspartate <=> AMP + Diphosphate + N-(L-Arginino)succinate (R01954, EC 6.3.4.5). Catalysed by argininosuccinate synthase: G157_05460.
5. N-(L-Arginino)succinate <=> L-Arginine. N-(L-Arginino)succinate <=> Fumarate + L-Arginine (R01086, EC 4.3.2.1). Catalysed by argininosuccinate lyase: G157_04135.
6. L-Arginine <=> CO2 + Ammonia. Reaction R13308. No gene is listed for this step.

[Reaction sequence 13 (genes listed for only part of it)]
1. Acetyl-CoA + Oxaloacetate <=> Citrate. Citrate + CoA <=> Acetyl-CoA + H2O + Oxaloacetate (R00351, EC 2.3.3.1, 2.3.3.5). Catalysed by citrate synthase: G157_08270; 2-methylcitrate synthase: G157_07340.
2. Citrate <=> cis-Aconitate. Citrate <=> cis-Aconitate + H2O (R01325, EC 4.2.1.3). Catalysed by aconitate hydratase 2 / 2-methylisocitrate dehydratase: G157_04735.
3. cis-Aconitate <=> Isocitrate. Isocitrate <=> cis-Aconitate + H2O (R01900, EC 4.2.1.3). Catalysed by aconitate hydratase 2 / 2-methylisocitrate dehydratase: G157_04735.
4. Isocitrate <=> Glyoxylate. Reaction R00479. No gene is listed for this step.
5. Acetyl-CoA + Glyoxylate => (S)-Malate. Reaction R00472 or R00473 then R10612. No gene is listed for this step.
6. (S)-Malate <=> Oxaloacetate. (S)-Malate + NAD+ <=> Oxaloacetate + NADH + H+ (R00342, EC 1.1.1.37). Catalysed by malate dehydrogenase: G157_06005.

[Reaction sequence 14 (genes listed for only part of it)]
1. L-Valine <=> 3-Methyl-2-oxobutanoic acid. Reaction R01214 (G157_07400), as in step 5 of reaction sequence 1.
2. 3-Methyl-2-oxobutanoic acid <=> 2-Dehydropantoate. 5,10-Methylenetetrahydrofolate + 3-Methyl-2-oxobutanoic acid + H2O <=> Tetrahydrofolate + 2-Dehydropantoate (R01226, EC 2.1.2.11). Catalysed by 3-methyl-2-oxobutanoate hydroxymethyltransferase: panB (G157_07185).
3. 2-Dehydropantoate <=> (R)-Pantoate. Reaction R02472. No gene is listed for this step.
4. New starting compound: L-Aspartate <=> beta-Alanine. L-Aspartate <=> beta-Alanine + CO2 (R00489, EC 4.1.1.11). Catalysed by aspartate 1-decarboxylase: G157_07195.
5. (R)-Pantoate + beta-Alanine <=> Pantothenate. ATP + (R)-Pantoate + beta-Alanine <=> AMP + Diphosphate + Pantothenate (R02473, EC 6.3.2.1). Catalysed by pantoate--beta-alanine ligase: panC (G157_07190).

[Reaction sequence 15]
1. Dimethylallyl diphosphate + Isopentenyl diphosphate <=> Geranyl diphosphate. Dimethylallyl diphosphate + Isopentenyl diphosphate <=> Diphosphate + Geranyl diphosphate (R01658, EC 2.5.1.1). Catalysed by geranylgeranyl diphosphate synthase, type II: G157_00555.
2. Geranyl diphosphate + Isopentenyl diphosphate <=> trans,trans-Farnesyl diphosphate. Geranyl diphosphate + Isopentenyl diphosphate <=> Diphosphate + trans,trans-Farnesyl diphosphate (R02003, EC 2.5.1.10). Catalysed by geranylgeranyl diphosphate synthase, type II: G157_00555.
3. trans,trans-Farnesyl diphosphate + Isopentenyl diphosphate <=> Geranylgeranyl diphosphate. trans,trans-Farnesyl diphosphate + Isopentenyl diphosphate <=> Diphosphate + Geranylgeranyl diphosphate (R02061, EC 2.5.1.29). Catalysed by geranylgeranyl diphosphate synthase, type II: G157_00555.

[Further reactions]
  trans-Anhydromevalonate 5-phosphate <=> Isopentenyl phosphate. trans-Anhydromevalonate 5-phosphate <=> Isopentenyl phosphate + CO2 (R12895, EC 4.1.1.126). Catalysed by flavin prenyltransferase: G157_05080.
  2-Phosphoglycolate <=> Glycolate. 2-Phosphoglycolate + H2O <=> Glycolate + Orthophosphate (R01334, EC 3.1.3.18). Catalysed by phosphoglycolate phosphatase: G157_01505, G157_02695.
  Glycolate + Oxygen <=> Glyoxylate + Hydrogen peroxide (R00475, EC 1.1.3.15). Catalysed by glycolate dehydrogenase FAD-linked subunit: G157_02845; glycolate dehydrogenase iron-sulfur subunit: G157_04035.
  Hydrogen peroxide <=> Oxygen. 2 Hydrogen peroxide <=> Oxygen + 2 H2O (R00009, EC 1.11.1.6). Catalysed by catalase: G157_01090, G157_01900.
  Glycine <=> L-Serine. 5,10-Methylenetetrahydrofolate + Glycine + H2O <=> Tetrahydrofolate + L-Serine (R00945, EC 2.1.2.1). Catalysed by glycine hydroxymethyltransferase: G157_06630.
  Demethylmenaquinol <=> Menaquinol. Demethylmenaquinol + S-Adenosyl-L-methionine <=> Menaquinol + S-Adenosyl-L-homocysteine (R09736, EC 2.1.1.163). Catalysed by demethylmenaquinone methyltransferase / 2-methoxy-6-polyprenyl-1,4-benzoquinol methylase: ubiE (G157_07025).
  4-Hydroxybenzoate + all-trans-Polyprenyl diphosphate <=> 4-Hydroxy-3-polyprenylbenzoate. all-trans-Polyprenyl diphosphate + 4-Hydroxybenzoate <=> 4-Hydroxy-3-polyprenylbenzoate + Diphosphate (R05000, EC 2.5.1.39). Catalysed by 4-hydroxybenzoate polyprenyltransferase: ubiA (G157_07785).
  4-Hydroxy-3-polyprenylbenzoate <=> 2-Polyprenylphenol. 2-Polyprenylphenol + CO2 <=> 4-Hydroxy-3-polyprenylbenzoate (R04985, EC 4.1.1.98). Catalysed by 4-hydroxy-3-polyprenylbenzoate decarboxylase: G157_05935; flavin prenyltransferase: G157_05080.
  2-Methoxy-6-all-trans-polyprenyl-1,4-benzoquinol <=> 5-Methoxy-2-methyl-3-(all-trans-polyprenyl)benzene-1,4-diol. S-Adenosyl-L-methionine + 2-Methoxy-6-all-trans-polyprenyl-1,4-benzoquinol <=> S-Adenosyl-L-homocysteine + 5-Methoxy-2-methyl-3-(all-trans-polyprenyl)benzene-1,4-diol (R09737, EC 2.1.1.201). Catalysed by demethylmenaquinone methyltransferase / 2-methoxy-6-polyprenyl-1,4-benzoquinol methylase: ubiE.
  D-Mannose 6-phosphate <=> D-Mannose 1-phosphate (R01818, EC 5.4.2.8). Catalysed by phosphomannomutase / phosphoglucomutase: G157_01810.
  D-Mannose 1-phosphate <=> GDP-mannose. GTP + D-Mannose 1-phosphate <=> Diphosphate + GDP-mannose (R00885, EC 2.7.7.13). Catalysed by mannose-1-phosphate guanylyltransferase: G157_03190.
  Anthraniloyl-CoA <=> 2-Methylquinolin-4-ol. Anthraniloyl-CoA + 2 Malonyl-CoA <=> 2-Methylquinolin-4-ol + 3 CO2 + 3 CoA (R12049, EC 2.3.1.-). Catalysed by acyl carrier protein: G157_02305, acpP (G157_06455).
  Indoleglycerol phosphate <=> Indole. Indoleglycerol phosphate <=> Indole + D-Glyceraldehyde 3-phosphate (R02340, EC 4.2.1.20). Catalysed by tryptophan synthase alpha chain: trpA; tryptophan synthase beta chain: G157_06895.

This pathway is Biosynthesis of secondary metabolites - Campylobacter coli CVM N29710.
KEGG pathway ccc01110
Class: Pathway map
